A KEGG organism pathway
Organism: Pteropus vampyrus (Indian flying fox) (Eukaryotes > Animals > Mammals > Chiroptera)
Derived from the reference map by orthology, which does not show that the pathway is active here.

[Interactions and regulation (reference wiring, genes placed by orthology)]
* BMP2/BMP4/BMP6 activates BMPR1A/BMPR1B/ACVR1.
* BMPR1A/BMPR1B/ACVR1 activates SMAD1/SMAD5/SMAD9 by phosphorylation.
* BMPR1A/BMPR1B/ACVR1 binds BMPR2/ACVR2A and the complex of HJV + NEO1.
* INHBB activates BMPR1A/BMPR1B/ACVR1.
* The complex of SMAD4 + SMAD1/SMAD5/SMAD9 induces expression of 120592501 [HAMP].
* The complex of Fe3+ + 120582091 [TF]/120582092 [TF] activates TFRC.
* TFRC activates the complex of TFR2 + HFE.
* The complex of TFR2 + HFE binds HJV.
* Fe3+ binds 120582091 [TF]/120582092 [TF].
* NEO1 binds HJV.
* RGMA/RGMB binds BMPR1A/BMPR1B/ACVR1.
* SMAD1/SMAD5/SMAD9 activates SMAD4.
* HFE binds TFR2.
* GREM2/GREM1 inhibits BMP2 group (BMP2, BMP4, BMP5, BMP6, BMP7, BMP8B, BMP8A, GDF5, GDF6, GDF7, AMH).
* BMP2 group activates BMPR2/AMHR2.
* NBL1 inhibits BMP2 group.
* CHRD inhibits BMP2 group.
* BMP2/BMP4 activates BMPR1A/BMPR1B/ACVR1.
* NOG inhibits BMP2 group.
* BAMBI inhibits BMPR1A/BMPR1B/ACVR1.
* The complex of SMAD4 + SMAD1/SMAD5/SMAD9 induces expression of ID1 group (ID1, ID2, ID3, ID4).
* MAPK1/MAPK3 inhibits SMAD1/SMAD5/SMAD9 and SMAD2/SMAD3.
* SMAD2/SMAD3 activates SMAD4.
* THBS1 inhibits LTBP1.
* LTBP1 inhibits TGFB1/TGFB2/TGFB3.
* TGFB1/TGFB2/TGFB3 activates TGFBR2.
* TGFBR2 activates RHOA and PPP2R1A group (PPP2R1A, PPP2R1B, PPP2CA, PPP2CB).
* PPP2R1A group activates RPS6KB2/RPS6KB1 by dephosphorylation.
* RHOA activates ROCK1.
* DCN inhibits TGFB1/TGFB2/TGFB3.
* IFNG indirectly activates SMAD6/SMAD7.
* SMAD6/SMAD7 inhibits SMAD2/SMAD3 and SMAD1/SMAD5/SMAD9.
* SMAD6/SMAD7 binds SMURF1/SMURF2.
* SMURF1/SMURF2 inhibits the complex of TGFBR2 + TGFBR1.
* TNF indirectly activates SMAD6/SMAD7.
* BAMBI inhibits TGFBR1.
* TGFBR1 activates SMAD2/SMAD3 by phosphorylation.
* ZFYVE9/ZFYVE16 dissociates from SMAD2/SMAD3.
* The complex of SMAD4 + SMAD2/SMAD3 activates the complex of TFDP1 + E2F5 + RBL1.
* The complex of TFDP1 + E2F5 + RBL1 represses expression of MYC.
* MYC inhibits CDKN2B.
* The complex of SKP1 + CUL1 + RBX1 inhibits SMAD2/SMAD3.
* SKI binds the complex of NCOR1 + SKIL + HDAC1/HDAC2 + SIN3A.
* The complex of SKI + NCOR1 + SKIL + HDAC1/HDAC2 + SIN3A inhibits SMAD4.
* FMOD inhibits TGFB1/TGFB2/TGFB3.
* EMP3 binds TGFBR2.
* LRRC32/NRROS activates TGFB1/TGFB2/TGFB3 by binding.
* TGIF1/TGIF2 inhibits SMAD2/SMAD3.
* The complex of SP1 + EP300/120620322 [EP300] induces expression of CDKN2B.
* FST inhibits INHBA group (INHBA, INHBB, INHBC, INHBE).
* INHBA group activates ACVR2A/ACVR2B.
* INHBA group inhibits TGFB1/TGFB2/TGFB3 and NODAL.
* NODAL activates ACVR2A/ACVR2B.
* 120619121 [LEFTY]/120619328 [LEFTY] inhibits TGFB1/TGFB2/TGFB3 and NODAL.
* IGSF1 inhibits ACVR1/ACVR1B.
* ACVR1/ACVR1B activates SMAD2/SMAD3 by phosphorylation.
* BAMBI inhibits ACVR1/ACVR1B.
* ACVR1B/ACVR1C activates SMAD2/SMAD3 by phosphorylation.
* The complex of SMAD4 + SMAD2/SMAD3 induces expression of PITX2.

[Genes]
* CHRD (120592933): chordin isoform X1 [K04657]
* NOG (120620781): noggin [K04658]
* NBL1 (120596159): neuroblastoma suppressor of tumorigenicity 1 [K19558]
* GREM2 (120619058): gremlin-2 isoform X1 [K23318]
* GREM1 (120587226): gremlin-1 [K23318]
* THBS1 (120587198): thrombospondin-1 [K16857]
* DCN (120607280): decorin [K04660]
* FMOD (120617990): fibromodulin isoform X1 [K08121]
* 120619121: left-right determination factor 2-like [K04668]
* 120619328: left-right determination factor 2 [K04668]
* FST (120608169): follistatin isoform X1 [K04661]
* BMP2 (120603409): bone morphogenetic protein 2 [K21283]
* BMP4 (120604412): bone morphogenetic protein 4 isoform X1 [K04662]
* BMP6 (120607668): bone morphogenetic protein 6 [K16620]
* INHBB (120610346): inhibin beta B chain [K22687]
* 120582091: serotransferrin-like [K14736]
* 120582092: inhibitor of carbonic anhydrase-like [K14736]
* BMP5 (120594850): bone morphogenetic protein 5 isoform X1 [K04663]
* BMP7 (120603859): bone morphogenetic protein 7 [K16621]
* BMP8B (120614037): bone morphogenetic protein 8B [K16622]
* BMP8A (120593258): bone morphogenetic protein 8A [K16622]
* GDF5 (120603326): growth/differentiation factor 5 [K04664]
* GDF6 (120605465): growth/differentiation factor 6 [K20012]
* GDF7 (120622114): growth/differentiation factor 7 [K20013]
* AMH (120583729): muellerian-inhibiting factor [K04665]
* IFNG (120604831): interferon gamma [K04687]
* TNF (120618944): tumor necrosis factor [K03156]
* THSD4 (120597829): thrombospondin type-1 domain-containing protein 4 [K23377]
* FBN1 (120622675): fibrillin-1 isoform X1 [K06825]
* LTBP1 (120621791): LOW QUALITY PROTEIN: latent-transforming growth factor beta-binding protein 1 [K19559]
* TGFB1 (120586591): transforming growth factor beta-1 proprotein [K13375]
* TGFB2 (120619172): transforming growth factor beta-2 proprotein isoform X1 [K13376]
* TGFB3 (120619522): transforming growth factor beta-3 proprotein [K13377]
* INHBA (120591502): inhibin beta A chain isoform X1 [K04667]
* INHBC (120604953): inhibin beta C chain [K22688]
* INHBE (120604952): inhibin beta E chain [K22689]
* NODAL (120609490): nodal homolog [K04666]
* BMPR1A (120609617): bone morphogenetic protein receptor type-1A [K04673; EC 2.7.11.30]
* BMPR1B (120588330): bone morphogenetic protein receptor type-1B isoform X1 [K13578; EC 2.7.11.30]
* ACVR1 (120597095): activin receptor type-1 isoform X1 [K04675; EC 2.7.11.30]
* BMPR2 (120587545): bone morphogenetic protein receptor type-2 [K04671; EC 2.7.11.30]
* ACVR2A (120597054): activin receptor type-2A isoform X1 [K04670; EC 2.7.11.30]
* HJV (120585166): hemojuvelin isoform X1 [K23100]
* NEO1 (120597913): neogenin isoform X1 [K06766]
* HFE (120606145): hereditary hemochromatosis protein isoform X1 [K26535]
* TFR2 (120591601): transferrin receptor protein 2 isoform X1 [K23910]
* TFRC (120593015): transferrin receptor protein 1 isoform X1 [K06503]
* RGMA (120587323): repulsive guidance molecule A isoform X1 [K23096]
* RGMB (120612578): RGM domain family member B [K06847]
* AMHR2 (120602178): anti-Muellerian hormone type-2 receptor isoform X1 [K04672; EC 2.7.11.30]
* TGFBR1 (120597204): TGF-beta receptor type-1 isoform X1 [K04674; EC 2.7.11.30]
* TGFBR2 (120586804): TGF-beta receptor type-2 [K04388; EC 2.7.11.30]
* EMP3 (120606981): epithelial membrane protein 3 [K26257]
* LRRC32 (120590376): transforming growth factor beta activator LRRC32 [K26316]
* NRROS (120592916): transforming growth factor beta activator LRRC33 [K26317]
* ACVR1B (120602113): activin receptor type-1B isoform X1 [K13567; EC 2.7.11.30]
* ACVR2B (120586741): activin receptor type-2B isoform X1 [K13596; EC 2.7.11.30]
* ACVR1C (120596906): activin receptor type-1C isoform X1 [K13568; EC 2.7.11.30]
* IGSF1 (120604297): LOW QUALITY PROTEIN: immunoglobulin superfamily member 1 [K26168]
* BAMBI (120584100): BMP and activin membrane-bound inhibitor homolog [K10162]
* SMAD1 (120613329): mothers against decapentaplegic homolog 1 [K04676]
* SMAD5 (120581325): mothers against decapentaplegic homolog 5 [K16790]
* SMAD9 (120610606): mothers against decapentaplegic homolog 9 isoform X1 [K16791]
* SMAD2 (120585764): mothers against decapentaplegic homolog 2 isoform X1 [K04500]
* SMAD3 (120604483): mothers against decapentaplegic homolog 3 [K23605]
* SMAD4 (120585140): mothers against decapentaplegic homolog 4 [K04501]
* SMAD6 (120604489): mothers against decapentaplegic homolog 6 isoform X1 [K04677]
* SMAD7 (120585683): mothers against decapentaplegic homolog 7 isoform X1 [K19631]
* SMURF1 (120616538): E3 ubiquitin-protein ligase SMURF1 isoform X1 [K04678; EC 2.3.2.26]
* SMURF2 (120600365): E3 ubiquitin-protein ligase SMURF2 [K04678; EC 2.3.2.26]
* ZFYVE9 (120620956): zinc finger FYVE domain-containing protein 9 isoform X1 [K04679]
* ZFYVE16 (120612484): zinc finger FYVE domain-containing protein 16 [K04679]
* RBX1 (120602973): E3 ubiquitin-protein ligase RBX1 [K03868; EC 2.3.2.32]
* CUL1 (120601485): cullin-1 [K03347]
* SKP1 (120581290): S-phase kinase-associated protein 1 [K03094]
* MAPK1 (120606851): mitogen-activated protein kinase 1 isoform X1 [K04371; EC 2.7.11.24]
* MAPK3 (120620121): LOW QUALITY PROTEIN: mitogen-activated protein kinase 3 [K04371; EC 2.7.11.24]
* RHOA (120582355): transforming protein RhoA [K04513]
* ROCK1 (120587763): rho-associated protein kinase 1 isoform X1 [K04514; EC 2.7.11.39]
* PPP2R1A (120583980): serine/threonine-protein phosphatase 2A 65 kDa regulatory subunit A alpha isoform [K03456]
* PPP2R1B (120621983): serine/threonine-protein phosphatase 2A 65 kDa regulatory subunit A beta isoform isoform X1 [K03456]
* PPP2CA (120581292): serine/threonine-protein phosphatase 2A catalytic subunit alpha isoform [K04382; EC 3.1.3.16]
* PPP2CB (120589049): serine/threonine-protein phosphatase 2A catalytic subunit beta isoform [K04382; EC 3.1.3.16]
* RPS6KB2 (120584753): ribosomal protein S6 kinase beta-2 isoform X1 [K04688; EC 2.7.11.1]
* RPS6KB1 (120620825): ribosomal protein S6 kinase beta-1 isoform X1 [K04688; EC 2.7.11.1]
* 120592501: hepcidin [K23106]
* ID1 (120603513): DNA-binding protein inhibitor ID-1 [K04680]
* ID2 (120622067): DNA-binding protein inhibitor ID-2 [K17693]
* ID3 (120595988): DNA-binding protein inhibitor ID-3 [K17694]
* ID4 (120605574): DNA-binding protein inhibitor ID-4 isoform X1 [K17695]
* RBL1 (120603629): retinoblastoma-like protein 1 isoform X1 [K04681]
* E2F5 (120585558): LOW QUALITY PROTEIN: transcription factor E2F5 [K04682]
* TFDP1 (120615610): transcription factor Dp-1 isoform X1 [K04683]
* EP300 (120602971): histone acetyltransferase p300 isoform X1 [K04498; EC 2.3.1.48]
* 120620322: LOW QUALITY PROTEIN: CREB-binding protein [K04498; EC 2.3.1.48]
* SP1 (120602177): transcription factor Sp1 [K04684]
* SKIL (120604378): ski-like protein [K18499]
* SKI (120614118): ski oncogene [K26503]
* SIN3A (120597918): paired amphipathic helix protein Sin3a [K11644]
* HDAC1 (120581992): histone deacetylase 1 [K06067; EC 3.5.1.98]
* HDAC2 (120608742): histone deacetylase 2 [K06067; EC 3.5.1.98]
* NCOR1 (120589812): nuclear receptor corepressor 1 isoform X1 [K04650]
* TGIF1 (120588117): homeobox protein TGIF1 isoform X1 [K19383]
* TGIF2 (120603619): homeobox protein TGIF2 [K19553]
* MYC (120595433): myc proto-oncogene protein [K04377]
* CDKN2B (120617116): cyclin-dependent kinase 4 inhibitor B [K04685]
* PITX2 (120591131): pituitary homeobox 2 [K04686]

[Compounds on the reference map, across all species]
Fe3+

Name of this pathway: TGF-beta signaling pathway - Pteropus vampyrus (Indian flying fox)
KEGG pathway pgig04350
Class: Environmental Information Processing > Signal transduction

The transforming growth factor-beta (TGF-beta) family members, which include TGF-betas, activins and bone morphogenetic proteins (BMPs), are structurally related secreted cytokines found in species ranging from worms and insects to mammals. A wide spectrum of cellular functions such as proliferation, apoptosis, differentiation and migration are regulated by TGF-beta family members. TGF-beta family member binds to the Type II receptor and recruits Type I, whereby Type II receptor phosphorylates and activates Type I. The Type I receptor, in turn, phosphorylates receptor-activated Smads ( R-Smads: Smad1, Smad2, Smad3, Smad5, and Smad8). Once phosphorylated, R-Smads associate with the co-mediator Smad, Smad4, and the heteromeric complex then translocates into the nucleus. In the nucleus, Smad complexes activate specific genes through cooperative interactions with other DNA-binding and coactivator (or co-repressor) proteins.

[Related pathways]
* MAPK signaling pathway; Cell cycle; Ubiquitin mediated proteolysis; Apoptosis
